Galactose metabolism in Segatella salivae F0493
Subsystem of 1395125.3 (emmamglass/ProbioticsAndWomensHealth), a genome-scale metabolic model of Segatella salivae F0493. It holds 18 reactions and 23 genes.
The model file names no subsystems; reactions are grouped by the subsystem or pathway that their identifiers have in BiGG, VMH, KEGG or MetaCyc, so a group may be only a fragment of its pathway.
Identifiers like poc:NCTC13071_00467 are KEGG genes, often of other species, which seem to stand in for this genome's matching genes.

reaction | equation | compartment | EC | gene rule | PMID
Lactose galactohydrolase | beta-Lactose + H2O <-> beta D-Galactose + ALPHA-D-GLUCOSE | cytosol | 3.2.1.108 | poc:NCTC13071_00467 or lrs:PX52LOC_03356 or psn:Pedsa_3402 or pfus:ADJ77_11640 or poc:NCTC13071_02040 or fgg:FSB75_17425 or poc:NCTC13071_00828 or pgm:PGRAT_12305 or alus:STSP2_02529 | -
Sucrose Alpha-Glucohydrolase | Sucrose + H2O <-> D-Fructose + ALPHA-D-GLUCOSE | cytosol | 3.2.1.10, 3.2.1.20, 3.2.1.26 | hyj:FHG12_11455 or pje:CRM71_08340 or agi:FSB73_08380 or acm:AciX9_0202 or mas:Mahau_2677 or bfb:VU15_05805 | -
Melibiose Galactohydrolase | Melibiose + H2O <-> alpha-D-Galactose + ALPHA-D-GLUCOSE | cytosol | 3.2.1.22 | poc:NCTC13071_01506 or bvs:BARVI_10620 | -
R06070 | Melitose + H2O <-> Sucrose + alpha-D-Galactose | cytosol | 3.2.1.-, 3.2.1.22 | poc:NCTC13071_01506 or bvs:BARVI_10620 | -
R03634 | Stachyose + H2O <-> Melitose + alpha-D-Galactose | cytosol | 3.2.1.22 | poc:NCTC13071_01506 or bvs:BARVI_10620 | -
Manninotriose Galactohydrolase | Manninotriose + H2O <-> Galactose + Melibiose | cytosol | 3.2.1.22 | poc:NCTC13071_01506 or bvs:BARVI_10620 | -
Galactosylglycerol Galactohydrolase | Galactosylglycerol + H2O <-> Glycerol + Galactose | cytosol | 3.2.1.22 | poc:NCTC13071_01506 or bvs:BARVI_10620 | -
Melibiitol Galactohydrolase | Melibiitol + H2O <-> Sorbitol + Galactose | cytosol | 3.2.1.22 | poc:NCTC13071_01506 or bvs:BARVI_10620 | -
Epimelibiose Galactohydrolase | Epimelibiose + H2O <-> D-Mannose + Galactose | cytosol | 3.2.1.22 | poc:NCTC13071_01506 or bvs:BARVI_10620 | -
3-O-Alpha-D-Galactosyl-1D-Myo-Inositol Galactohydrolase | Galactinol + H2O <-> L-Inositol + Galactose | cytosol | 3.2.1.22 | poc:NCTC13071_01506 or bvs:BARVI_10620 | -
ATP:D-galactose 1-phosphotransferase | ATP + Galactose <-> D-Galactose 1-phosphate + ADP + H+ | cytosol | 2.7.1.6 | poc:NCTC13071_01652 | -
Protein-N(pai)-phosphohistidine:sugar N(pai)-phosphotransferase | Dulcose + Protein N-pros-phosphohistidine <-> Galactitol 1-phosphate + Protein histidine | cytosol | 2.7.1.69 | poc:NCTC13071_02251 | -
4-epimerase | UDP-glucose <-> UDP-galactose | cytosol | 5.1.3.2 | poc:NCTC13071_01329 or bvs:BARVI_07710 | -
UDP-D-galactopyranose furanomutase | UDP-galactose <-> UDP-D-galacto-1,4-furanose | cytosol | 5.4.99.9 | poc:NCTC13071_01973 | -
CTP:D-Tagatose 6-phosphate 1-phosphotransferase | D-Tagatose 6-phosphate + CTP <-> D-Tagatose 1,6-biphosphate + H+ + CDP | cytosol | 2.7.1.11 | poc:NCTC13071_01318 | -
ITP:D-Tagatose 6-phosphate 1-phosphotransferase | ITP + D-Tagatose 6-phosphate <-> H+ + IDP + D-Tagatose 1,6-biphosphate | cytosol | 2.7.1.11 | poc:NCTC13071_01318 | -
UTP:D-Tagatose 6-phosphate 1-phosphotransferase | UTP + D-Tagatose 6-phosphate <-> UDP + H+ + D-Tagatose 1,6-biphosphate | cytosol | 2.7.1.11 | poc:NCTC13071_01318 | -
ATP:D-tagatose-6-phosphate 1-phosphotransferase | ATP + D-Tagatose 6-phosphate <-> ADP + H+ + D-Tagatose 1,6-biphosphate | cytosol | 2.7.1.11, 2.7.1.144, 2.7.1.56 | poc:NCTC13071_01318 | -